# Cardiolipin Biosynthesis CL(15:0/15:1(11Z)/15:1(11Z)/25:0) (PW011495)

Organism: Saccharomyces cerevisiae S288C
Source: YMDB

## Proteins
Probable 1-acyl-sn-glycerol-3-phosphate acyltransferase (SLC1, YDL052C, P33333); Glycerol-3-phosphate O-acyltransferase 1 (GPT1, YBL011W, P32784); Glycerol-3-phosphate O-acyltransferase 2 (GPT2, YKR067W, P36148); Lysophospholipid acyltransferase (ALE1, YOR175C, Q08548); CDP-diacylglycerol--glycerol-3-phosphate 3-phosphatidyltransferase (PGS1, YCL004W, P25578); Phosphatidate cytidylyltransferase (CDS1, YBR029C, P38221); Cardiolipin synthase (CRD1, YDL142C, Q07560); Lipase 5 (TGL5, YOR081C, Q12043); Lipase 4 (TGL4, YKR089C, P36165); Phosphatidylglycerophosphatase GEP4, mitochondrial (GEP4, YHR100C, P38812); Taz1p (N1NWI7); Cld1p (N1P9W4); Mitochondrial distribution and morphology protein 35 (MDM35, YKL053C-A, O60200); Mitochondrial distribution and morphology protein 10 (MDM10, YAL010C, P18409); Maintenance of mitochondrial morphology protein 1 (MMM1, YLL006W, P41800); Mitochondrial distribution and morphology protein 34 (MDM34, YGL219C, P53083); Phosphatidate cytidylyltransferase, mitochondrial (TAM41, YGR046W, P53230); Protein UPS1, mitochondrial (UPS1, YLR193C, Q05776); Lysophosphatidic acid:oleoyl-CoA acyltransferase 1 (LOA1, YPR139C, Q06508); Mitochondrial distribution and morphology protein 12 (MDM12, YOL009C, Q92328)

## Metabolites
Coenzyme A; Glycerol 3-phosphate; Pyrophosphate; LPA(16:0/0:0); Cytidine triphosphate; Palmityl-CoA; Dihydroxyacetone phosphate; Cytidine monophosphate; NADPH; NADP; hexadec-2-enoyl-CoA; palmitoyl-CoA; hydron; water; phosphate; PA(16:0/16:1(9Z)); CL(15:0/15:1(11Z)/15:1(11Z)/25:0); 1-MLCL(0:0/16:0/16:0/16:0); 2-MLCL(16:0/16:0/16:0/0:0); CDP-DG(15:0/15:1(11Z)); CDP-DG(15:1(11Z)/25:0); PA(15:0/15:1(11Z)); PGP(15:0/15:1(11Z)); PG(15:0/15:1(11Z)); Glycerone phosphate

## Reactions of these enzymes among the pathway's metabolites
1. PA(15:0/15:1(11Z)) + Hydrogen Ion + Cytidine triphosphate => Pyrophosphate + CDP-DG(15:0/15:1(11Z)); enzyme: Phosphatidate cytidylyltransferase (CDS1), Phosphatidate cytidylyltransferase, mitochondrial (TAM41)
2. CDP-DG(15:0/15:1(11Z)) + Glycerol 3-phosphate => PGP(15:0/15:1(11Z)) + Hydrogen Ion + Cytidine monophosphate; enzyme: CDP-diacylglycerol--glycerol-3-phosphate 3-phosphatidyltransferase (PGS1)
3. PGP(15:0/15:1(11Z)) + Water => Phosphate + PG(15:0/15:1(11Z)); enzyme: Phosphatidylglycerophosphatase GEP4, mitochondrial (GEP4)
4. PG(15:0/15:1(11Z)) + CDP-DG(15:1(11Z)/25:0) => Cytidine monophosphate + Hydrogen Ion + CL(15:0/15:1(11Z)/15:1(11Z)/25:0); enzyme: Cardiolipin synthase (CRD1)
5. CL(15:0/15:1(11Z)/15:1(11Z)/25:0) => 1-MLCL(0:0/16:0/16:0/16:0); enzyme: Cld1p (N1P9W4)
6. 2-MLCL(16:0/16:0/16:0/0:0) => CL(15:0/15:1(11Z)/15:1(11Z)/25:0); enzyme: Taz1p (N1NWI7)